Pathway: Metabolic pathways - Owenweeksia hongkongensis (part 2 of 6)
KEGG pathway oho01100
Organism: Owenweeksia hongkongensis (Prokaryotes > Bacteria > Bacteroidota > Owenweeksia)
Derived from the reference map by orthology, which does not show that the pathway is active here.

[Deoxyribonucleotide biosynthesis, ADP/GDP/CDP/UDP => dATP/dGTP/dCTP/dUTP (module M00053, complete in this genome)]
Step 7: New starting compound: UDP <=> dUDP. dUDP + Thioredoxin disulfide + H2O <=> Thioredoxin + UDP (R02018, EC 1.17.4.1). Catalysed by ribonucleoside-diphosphate reductase alpha chain: Oweho_0460, Oweho_2707; ribonucleoside-diphosphate reductase beta chain: Oweho_2706.
Step 8: dUDP <=> dUTP. ATP + dUDP <=> ADP + dUTP (R02331, EC 2.7.4.6). Catalysed by nucleoside-diphosphate kinase: Oweho_1057.

[Gluconeogenesis, oxaloacetate => fructose-6P (module M00003, complete in this genome)]
Step 1: Oxaloacetate <=> Phosphoenolpyruvate. ATP + Oxaloacetate <=> ADP + Phosphoenolpyruvate + CO2 (R00341, EC 4.1.1.49). Catalysed by phosphoenolpyruvate carboxykinase (ATP): Oweho_3163.
Step 2: Phosphoenolpyruvate <=> 2-Phospho-D-glycerate. 2-Phospho-D-glycerate <=> Phosphoenolpyruvate + H2O (R00658, EC 4.2.1.11). Catalysed by enolase 1/2/3: Oweho_3088.
Step 3: 2-Phospho-D-glycerate <=> 3-Phospho-D-glycerate (R01518, EC 5.4.2.12). Catalysed by 2,3-bisphosphoglycerate-independent phosphoglycerate mutase: Oweho_3123.
Step 4: 3-Phospho-D-glycerate <=> 3-Phospho-D-glyceroyl phosphate. ATP + 3-Phospho-D-glycerate <=> ADP + 3-Phospho-D-glyceroyl phosphate (R01512, EC 2.7.2.3). Catalysed by phosphoglycerate kinase: Oweho_2346.
Step 5: 3-Phospho-D-glyceroyl phosphate <=> D-Glyceraldehyde 3-phosphate. D-Glyceraldehyde 3-phosphate + Orthophosphate + NAD+ <=> 3-Phospho-D-glyceroyl phosphate + NADH + H+ (R01061, EC 1.2.1.12). Catalysed by glyceraldehyde 3-phosphate dehydrogenase (phosphorylating): Oweho_1015, Oweho_1330, Oweho_3507.
Step 6: D-Glyceraldehyde 3-phosphate <=> Glycerone phosphate (R01015, EC 5.3.1.1). Catalysed by triosephosphate isomerase (TIM): Oweho_3349.
Step 7: Glycerone phosphate + D-Glyceraldehyde 3-phosphate <=> D-Fructose 1,6-bisphosphate. D-Fructose 1,6-bisphosphate <=> Glycerone phosphate + D-Glyceraldehyde 3-phosphate (R01068, EC 4.1.2.13). Catalysed by fructose-bisphosphate aldolase, class I: Oweho_1514.
Step 8: D-Fructose 1,6-bisphosphate <=> D-Fructose 6-phosphate. D-Fructose 1,6-bisphosphate + H2O <=> D-Fructose 6-phosphate + Orthophosphate (R00762, EC 3.1.3.11). Catalysed by fructose-1,6-bisphosphatase I: Oweho_1688.

[Lycopene biosynthesis, geranylgeranyl-PP => lycopene (module M00097, complete in this genome)]
Step 1: Geranylgeranyl diphosphate <=> Prephytoene diphosphate. 2 Geranylgeranyl diphosphate <=> Diphosphate + Prephytoene diphosphate (R02065, EC 2.5.1.32). Catalysed by 15-cis-phytoene synthase: Oweho_3542.
Step 2: Prephytoene diphosphate <=> 15-cis-Phytoene. Prephytoene diphosphate <=> Diphosphate + 15-cis-Phytoene (R04218, EC 2.5.1.32). Catalysed by 15-cis-phytoene synthase: Oweho_3542.
Step 3: 15-cis-Phytoene <=> 15,9'-dicis-Phytofluene. Reaction R09653. No gene is listed for this step.
Step 4: 15,9'-dicis-Phytofluene <=> 9,15,9'-tricis-zeta-Carotene. Reaction R09654. No gene is listed for this step.
Step 5: 9,15,9'-tricis-zeta-Carotene <=> 9,9'-dicis-zeta-Carotene. Reaction R09655. No gene is listed for this step.
Step 6: 9,9'-dicis-zeta-Carotene <=> 7,9,9'-tricis-Neurosporene. Reaction R09656. No gene is listed for this step.
Step 7: 7,9,9'-tricis-Neurosporene <=> 7,9,7',9'-tetracis-Lycopene. Reaction R09658. No gene is listed for this step.
Step 8: 7,9,7',9'-tetracis-Lycopene <=> Lycopene. Reaction R07512. No gene is listed for this step.
Step 9: From the product of step 2: 15-cis-Phytoene <=> all-trans-Phytofluene. 15-cis-Phytoene + Acceptor <=> all-trans-Phytofluene + Reduced acceptor (R09692, EC 1.3.99.28, 1.3.99.29, 1.3.99.31). Catalysed by phytoene desaturase: Oweho_3541.
Step 10: all-trans-Phytofluene <=> all-trans-zeta-Carotene. all-trans-Phytofluene + Acceptor <=> all-trans-zeta-Carotene + Reduced acceptor (R04787, EC 1.3.99.28, 1.3.99.29, 1.3.99.31). Catalysed by phytoene desaturase: Oweho_3541.
Step 11: all-trans-zeta-Carotene <=> all-trans-Neurosporene. all-trans-zeta-Carotene + Reduced acceptor + Oxygen <=> all-trans-Neurosporene + 2 H2O + Acceptor (R04798, EC 1.3.99.26, 1.3.99.28, 1.3.99.31). Catalysed by phytoene desaturase: Oweho_3541.
Step 12: all-trans-Neurosporene <=> Lycopene. all-trans-Neurosporene + Reduced acceptor + Oxygen <=> Lycopene + Acceptor + 2 H2O (R04800, EC 1.3.99.26, 1.3.99.31). Catalysed by phytoene desaturase: Oweho_3541.

[Tryptophan biosynthesis, chorismate => tryptophan (module M00023, complete in this genome)]
Step 1: Chorismate <=> Anthranilate. Chorismate + Ammonia <=> Anthranilate + Pyruvate + H2O (R00985, EC 4.1.3.27). Catalysed by anthranilate synthase component I: Oweho_3109; anthranilate synthase component II: Oweho_0212, Oweho_3108. Alternatively: Chorismate + L-Glutamine <=> Anthranilate + Pyruvate + L-Glutamate (R00986, EC 4.1.3.27). Catalysed by anthranilate synthase component I: Oweho_3109; anthranilate synthase component II: Oweho_0212, Oweho_3108.
Step 2: Anthranilate <=> N-(5-Phospho-D-ribosyl)anthranilate. N-(5-Phospho-D-ribosyl)anthranilate + Diphosphate <=> Anthranilate + 5-Phospho-alpha-D-ribose 1-diphosphate (R01073, EC 2.4.2.18). Catalysed by anthranilate phosphoribosyltransferase: Oweho_3107.
Step 3: N-(5-Phospho-D-ribosyl)anthranilate <=> 1-(2-Carboxyphenylamino)-1-deoxy-D-ribulose 5-phosphate. Reaction R03509. No gene is listed for this step.
Step 4: 1-(2-Carboxyphenylamino)-1-deoxy-D-ribulose 5-phosphate <=> Indoleglycerol phosphate. 1-(2-Carboxyphenylamino)-1-deoxy-D-ribulose 5-phosphate <=> Indoleglycerol phosphate + CO2 + H2O (R03508, EC 4.1.1.48). Catalysed by indole-3-glycerol phosphate synthase: Oweho_3106.
Step 5: Indoleglycerol phosphate <=> L-Tryptophan. L-Serine + Indoleglycerol phosphate <=> L-Tryptophan + D-Glyceraldehyde 3-phosphate + H2O (R02722, EC 4.2.1.20). Catalysed by tryptophan synthase alpha chain: Oweho_3104; tryptophan synthase beta chain: Oweho_3105.

[Guanine ribonucleotide biosynthesis, IMP => GDP,GTP (module M00050, complete in this genome)]
Step 1: IMP <=> Xanthosine 5'-phosphate. IMP + NAD+ + H2O <=> Xanthosine 5'-phosphate + NADH + H+ (R01130, EC 1.1.1.205). Catalysed by IMP dehydrogenase: Oweho_0142.
Step 2: Xanthosine 5'-phosphate <=> GMP. ATP + Xanthosine 5'-phosphate + Ammonia <=> AMP + Diphosphate + GMP (R01230, EC 6.3.5.2). Catalysed by GMP synthase (glutamine-hydrolysing): Oweho_0982. Alternatively: ATP + Xanthosine 5'-phosphate + L-Glutamine + H2O <=> AMP + Diphosphate + GMP + L-Glutamate (R01231, EC 6.3.5.2). Catalysed by GMP synthase (glutamine-hydrolysing): Oweho_0982.
Step 3: GMP <=> GDP. ATP + GMP <=> ADP + GDP (R00332, EC 2.7.4.8). Catalysed by guanylate kinase: Oweho_2139.
Step 4: GDP <=> GTP. ATP + GDP <=> ADP + GTP (R00330, EC 2.7.4.6). Catalysed by nucleoside-diphosphate kinase: Oweho_1057.

[Pyrimidine ribonucleotide biosynthesis, UMP => UDP/UTP,CDP/CTP (module M00052, complete in this genome)]
Step 1: UMP <=> UDP. ATP + UMP <=> ADP + UDP (R00158, EC 2.7.4.22). Catalysed by uridylate kinase: Oweho_2177.
Step 2: UDP <=> UTP. ATP + UDP <=> ADP + UTP (R00156, EC 2.7.4.6). Catalysed by nucleoside-diphosphate kinase: Oweho_1057.
Step 3: UTP <=> CTP. ATP + UTP + Ammonia <=> ADP + Orthophosphate + CTP (R00571, EC 6.3.4.2). Catalysed by CTP synthase: Oweho_0147. Alternatively: ATP + UTP + L-Glutamine + H2O <=> ADP + Orthophosphate + CTP + L-Glutamate (R00573, EC 6.3.4.2). Catalysed by CTP synthase: Oweho_0147.
Step 4: CTP <=> CDP. ATP + CDP <=> ADP + CTP (R00570, EC 2.7.4.6). Catalysed by nucleoside-diphosphate kinase: Oweho_1057.

[NAD biosynthesis, aspartate => quinolinate => NAD (module M00115, complete in this genome)]
Step 1: L-Aspartate <=> Iminoaspartate. L-Aspartate + Oxygen <=> Iminoaspartate + Hydrogen peroxide (R00481, EC 1.4.3.16). Catalysed by L-aspartate oxidase: Oweho_3450.
Step 2: Iminoaspartate <=> Quinolinate. Quinolinate + 2 H2O + Orthophosphate <=> Iminoaspartate + Glycerone phosphate (R04292, EC 2.5.1.72). Catalysed by quinolinate synthase: Oweho_3449.
Step 3: Quinolinate <=> Nicotinate D-ribonucleotide. Nicotinate D-ribonucleotide + Diphosphate + CO2 <=> Quinolinate + 5-Phospho-alpha-D-ribose 1-diphosphate (R03348, EC 2.4.2.19). Catalysed by nicotinate-nucleotide pyrophosphorylase (carboxylating): Oweho_1383.
Step 4: Nicotinate D-ribonucleotide <=> Deamino-NAD+. ATP + Nicotinate D-ribonucleotide <=> Diphosphate + Deamino-NAD+ (R03005, EC 2.7.7.18). Catalysed by nicotinate-nucleotide adenylyltransferase: Oweho_2140.
Step 5: Deamino-NAD+ <=> NAD+. ATP + Deamino-NAD+ + Ammonia <=> AMP + Diphosphate + NAD+ (R00189, EC 6.3.1.5). Catalysed by NAD+ synthase: Oweho_2838.

[Pentose phosphate pathway, non-oxidative phase, fructose-6P => ribose-5P (module M00007, complete in this genome)]
Step 1: D-Fructose 6-phosphate + D-Glyceraldehyde 3-phosphate <=> D-Erythrose 4-phosphate + D-Xylulose 5-phosphate (R01067, EC 2.2.1.1). Catalysed by transketolase: Oweho_1340, Oweho_1342.
Step 2: D-Erythrose 4-phosphate + D-Fructose 6-phosphate <=> Sedoheptulose 7-phosphate + D-Glyceraldehyde 3-phosphate. Sedoheptulose 7-phosphate + D-Glyceraldehyde 3-phosphate <=> D-Erythrose 4-phosphate + D-Fructose 6-phosphate (R08575, EC 2.2.1.2). Catalysed by transaldolase: Oweho_0858.
Step 3: Sedoheptulose 7-phosphate + D-Glyceraldehyde 3-phosphate <=> D-Ribose 5-phosphate + D-Xylulose 5-phosphate (R01641, EC 2.2.1.1). Catalysed by transketolase: Oweho_1340, Oweho_1342.
Step 4: D-Xylulose 5-phosphate <=> D-Ribulose 5-phosphate. D-Ribulose 5-phosphate <=> D-Xylulose 5-phosphate (R01529, EC 5.1.3.1). Catalysed by ribulose-phosphate 3-epimerase: Oweho_1519.
Step 5: D-Ribulose 5-phosphate <=> D-Ribose 5-phosphate. D-Ribose 5-phosphate <=> D-Ribulose 5-phosphate (R01056, EC 5.3.1.6). Catalysed by ribose 5-phosphate isomerase B: Oweho_2307.

[Coenzyme A biosynthesis, pantothenate => CoA (module M00120, complete in this genome)]
Step 1: Pantothenate <=> D-4'-Phosphopantothenate. ATP + Pantothenate <=> ADP + D-4'-Phosphopantothenate (R03018, EC 2.7.1.33). Catalysed by type III pantothenate kinase: Oweho_0080.
Step 2: D-4'-Phosphopantothenate <=> (R)-4'-Phosphopantothenoyl-L-cysteine. CTP + D-4'-Phosphopantothenate + L-Cysteine <=> CMP + Diphosphate + (R)-4'-Phosphopantothenoyl-L-cysteine (R04231, EC 6.3.2.5). Catalysed by phosphopantothenoylcysteine decarboxylase / phosphopantothenate---cysteine ligase: Oweho_0613.
Step 3: (R)-4'-Phosphopantothenoyl-L-cysteine <=> Pantetheine 4'-phosphate. (R)-4'-Phosphopantothenoyl-L-cysteine <=> Pantetheine 4'-phosphate + CO2 (R03269, EC 4.1.1.36). Catalysed by phosphopantothenoylcysteine decarboxylase / phosphopantothenate---cysteine ligase: Oweho_0613.
Step 4: Pantetheine 4'-phosphate <=> Dephospho-CoA. ATP + Pantetheine 4'-phosphate <=> Diphosphate + Dephospho-CoA (R03035, EC 2.7.7.3). Catalysed by pantetheine-phosphate adenylyltransferase: Oweho_1560.
Step 5: Dephospho-CoA <=> CoA. ATP + Dephospho-CoA <=> ADP + CoA (R00130, EC 2.7.1.24). Catalysed by dephospho-CoA kinase: Oweho_0862.

[Biotin biosynthesis, pimeloyl-ACP/CoA => biotin (module M00123, complete in this genome)]
Step 1: Pimeloyl-[acyl-carrier protein] <=> 8-Amino-7-oxononanoate. Pimeloyl-[acyl-carrier protein] + L-Alanine <=> 8-Amino-7-oxononanoate + Acyl-carrier protein + CO2 (R10124, EC 2.3.1.47). Catalysed by 8-amino-7-oxononanoate synthase: Oweho_1363.
Step 2: New starting compound: Pimeloyl-CoA <=> 8-Amino-7-oxononanoate. Pimeloyl-CoA + L-Alanine <=> 8-Amino-7-oxononanoate + CoA + CO2 (R03210, EC 2.3.1.47). Catalysed by 8-amino-7-oxononanoate synthase: Oweho_1363.
Step 3: 8-Amino-7-oxononanoate <=> 7,8-Diaminononanoate. S-Adenosyl-L-methionine + 8-Amino-7-oxononanoate <=> S-Adenosyl-4-methylthio-2-oxobutanoate + 7,8-Diaminononanoate (R03231, EC 2.6.1.62). Catalysed by adenosylmethionine---8-amino-7-oxononanoate aminotransferase: Oweho_1365.
Step 4: 7,8-Diaminononanoate <=> Dethiobiotin. ATP + 7,8-Diaminononanoate + CO2 <=> ADP + Orthophosphate + Dethiobiotin (R03182, EC 6.3.3.3). Catalysed by dethiobiotin synthetase: Oweho_1364.
Step 5: Dethiobiotin <=> Biotin. Dethiobiotin + Sulfur donor + 2 S-Adenosyl-L-methionine + 2 e- + 2 H+ <=> Biotin + 2 L-Methionine + 2 5'-Deoxyadenosine (R01078, EC 2.8.1.6). Catalysed by biotin synthase: Oweho_1367.

[UDP-ManNAc3NAcA biosynthesis, UDP-GlcNAc => UDP-ManNAc3NAcA (module M01035, complete in this genome)]
Step 1: UDP-N-acetyl-alpha-D-glucosamine <=> UDP-N-acetyl-2-amino-2-deoxy-D-glucuronate. UDP-N-acetyl-alpha-D-glucosamine + 2 NAD+ + H2O <=> UDP-N-acetyl-2-amino-2-deoxy-D-glucuronate + 2 NADH + 2 H+ (R00421, EC 1.1.1.136). Catalysed by UDP-N-acetyl-D-glucosamine/UDP-N-acetyl-D-galactosamine dehydrogenase: Oweho_3303.
Step 2: UDP-N-acetyl-2-amino-2-deoxy-D-glucuronate <=> UDP-2-acetamido-2-deoxy-alpha-D-ribo-hex-3-uluronate. UDP-N-acetyl-2-amino-2-deoxy-D-glucuronate + NAD+ <=> UDP-2-acetamido-2-deoxy-alpha-D-ribo-hex-3-uluronate + NADH + H+ (R10140, EC 1.1.1.335). Catalysed by UDP-N-acetyl-2-amino-2-deoxyglucuronate dehydrogenase: Oweho_3295.
Step 3: UDP-2-acetamido-2-deoxy-alpha-D-ribo-hex-3-uluronate <=> UDP-2-acetamido-3-amino-2,3-dideoxy-alpha-D-glucuronate. UDP-2-acetamido-2-deoxy-alpha-D-ribo-hex-3-uluronate + L-Glutamate <=> UDP-2-acetamido-3-amino-2,3-dideoxy-alpha-D-glucuronate + 2-Oxoglutarate (R10141, EC 2.6.1.98). Catalysed by UDP-2-acetamido-2-deoxy-ribo-hexuluronate aminotransferase: Oweho_1671.
Step 4: UDP-2-acetamido-3-amino-2,3-dideoxy-alpha-D-glucuronate <=> UDP-2,3-diacetamido-2,3-dideoxy-alpha-D-glucuronate. Acetyl-CoA + UDP-2-acetamido-3-amino-2,3-dideoxy-alpha-D-glucuronate <=> CoA + UDP-2,3-diacetamido-2,3-dideoxy-alpha-D-glucuronate (R10100, EC 2.3.1.201). Catalysed by UDP-2-acetamido-3-amino-2,3-dideoxy-glucuronate N-acetyltransferase: Oweho_3294.
Step 5: UDP-2,3-diacetamido-2,3-dideoxy-alpha-D-glucuronate <=> UDP-2,3-diacetamido-2,3-dideoxy-alpha-D-mannuronate (R09600, EC 5.1.3.23). Catalysed by UDP-GlcNAc3NAcA epimerase: Oweho_1403.

[Methionine degradation (module M00035, complete in this genome)]
Step 1: L-Methionine <=> S-Adenosyl-L-methionine. Orthophosphate + Diphosphate + S-Adenosyl-L-methionine <=> ATP + L-Methionine + H2O (R00177, EC 2.5.1.6). Catalysed by S-adenosylmethionine synthetase: Oweho_3152.
Step 2: S-Adenosyl-L-methionine <=> S-Adenosyl-L-homocysteine. S-Adenosyl-L-methionine + DNA cytosine <=> S-Adenosyl-L-homocysteine + 5-Methylcytosine in DNA (R04858, EC 2.1.1.37). Catalysed by DNA (cytosine-5)-methyltransferase 1: Oweho_1447, Oweho_3235.
Step 3: S-Adenosyl-L-homocysteine <=> L-Homocysteine. S-Adenosyl-L-homocysteine + H2O <=> Adenosine + L-Homocysteine (R00192, EC 3.13.2.1). Catalysed by adenosylhomocysteinase: Oweho_2855.
Step 4: L-Serine + L-Homocysteine <=> L-Cystathionine. L-Serine + L-Homocysteine <=> L-Cystathionine + H2O (R01290, EC 4.2.1.22). Catalysed by cystathionine beta-synthase: Oweho_0910, Oweho_2012.

[Adenine ribonucleotide biosynthesis, IMP => ADP,ATP (module M00049, complete in this genome)]
Step 1: IMP <=> N6-(1,2-Dicarboxyethyl)-AMP. GTP + IMP + L-Aspartate <=> GDP + Orthophosphate + N6-(1,2-Dicarboxyethyl)-AMP (R01135, EC 6.3.4.4). Catalysed by adenylosuccinate synthase: Oweho_0345.
Step 2: N6-(1,2-Dicarboxyethyl)-AMP <=> AMP. N6-(1,2-Dicarboxyethyl)-AMP <=> Fumarate + AMP (R01083, EC 4.3.2.2). Catalysed by adenylosuccinate lyase: Oweho_1299.
Step 3: AMP <=> ADP. ATP + AMP <=> 2 ADP (R00127, EC 2.7.4.3). Catalysed by adenylate kinase: Oweho_3548.
Step 4: ADP <=> ATP. ATP + NDP <=> ADP + Nucleoside triphosphate (R00331, EC 2.7.4.6). Catalysed by nucleoside-diphosphate kinase: Oweho_1057.

[CMP-KDO biosynthesis, ribulose-5P => CMP-KDO (module M00063, complete in this genome)]
Step 1: D-Ribulose 5-phosphate <=> D-Arabinose 5-phosphate. D-Arabinose 5-phosphate <=> D-Ribulose 5-phosphate (R01530, EC 5.3.1.13). Catalysed by arabinose-5-phosphate isomerase: Oweho_0819.
Step 2: D-Arabinose 5-phosphate <=> 3-Deoxy-D-manno-octulosonate 8-phosphate. 3-Deoxy-D-manno-octulosonate 8-phosphate + Orthophosphate <=> Phosphoenolpyruvate + D-Arabinose 5-phosphate + H2O (R03254, EC 2.5.1.55). Catalysed by 2-dehydro-3-deoxyphosphooctonate aldolase (KDO 8-P synthase): Oweho_0821.
Step 3: 3-Deoxy-D-manno-octulosonate 8-phosphate <=> 3-Deoxy-D-manno-octulosonate. 3-Deoxy-D-manno-octulosonate 8-phosphate + H2O <=> 3-Deoxy-D-manno-octulosonate + Orthophosphate (R03350, EC 3.1.3.45). Catalysed by 3-deoxy-D-manno-octulosonate 8-phosphate phosphatase (KDO 8-P phosphatase): Oweho_0184, Oweho_0619, Oweho_0822.
Step 4: 3-Deoxy-D-manno-octulosonate <=> CMP-3-deoxy-D-manno-octulosonate. CTP + 3-Deoxy-D-manno-octulosonate <=> Diphosphate + CMP-3-deoxy-D-manno-octulosonate (R03351, EC 2.7.7.38). Catalysed by 3-deoxy-manno-octulosonate cytidylyltransferase (CMP-KDO synthetase): Oweho_0893.

[Histidine degradation, histidine => N-formiminoglutamate => glutamate (module M00045, complete in this genome)]
Step 1: L-Histidine <=> Urocanate. L-Histidine <=> Urocanate + Ammonia (R01168, EC 4.3.1.3). Catalysed by histidine ammonia-lyase: Oweho_0847.
Step 2: Urocanate <=> 4-Imidazolone-5-propanoate. 4-Imidazolone-5-propanoate <=> Urocanate + H2O (R02914, EC 4.2.1.49). Catalysed by urocanate hydratase: Oweho_1890.
Step 3: 4-Imidazolone-5-propanoate <=> N-Formimino-L-glutamate. 4-Imidazolone-5-propanoate + H2O <=> N-Formimino-L-glutamate (R02288, EC 3.5.2.7). Catalysed by imidazolonepropionase: Oweho_0872.
Step 4: N-Formimino-L-glutamate <=> N-Formyl-L-glutamate. Reaction R02286. No gene is listed for this step.
Step 5: N-Formyl-L-glutamate <=> L-Glutamate. Reaction R00525. No gene is listed for this step.
* Alternative to steps 4-5: N-Formimino-L-glutamate <=> L-Glutamate. N-Formimino-L-glutamate + H2O <=> L-Glutamate + Formamide (R02285, EC 3.5.3.8). Catalysed by formiminoglutamase: Oweho_0873, Oweho_2803.

[Glycine cleavage system (module M00621, complete in this genome)]
Step 1: Glycine + Lipoylprotein <=> [Protein]-S8-aminomethyldihydrolipoyllysine + CO2 (R03425, EC 1.4.4.2). Catalysed by glycine cleavage system P protein (glycine dehydrogenase): Oweho_1811.
Step 2: [Protein]-S8-aminomethyldihydrolipoyllysine + Tetrahydrofolate <=> Dihydrolipoylprotein + 5,10-Methylenetetrahydrofolate + Ammonia (R04125, EC 2.1.2.10). Catalysed by glycine cleavage system T protein (aminomethyltransferase): Oweho_1016.
Step 3: Dihydrolipoylprotein <=> Lipoylprotein. Dihydrolipoylprotein + NAD+ <=> Lipoylprotein + NADH + H+ (R03815, EC 1.8.1.4). Catalysed by dihydrolipoyl dehydrogenase: Oweho_0219, Oweho_1797.
Step 4: From the substrate of step 2: Glycine + Tetrahydrofolate <=> Ammonia + 5,10-Methylenetetrahydrofolate. Glycine + Tetrahydrofolate + NAD+ <=> 5,10-Methylenetetrahydrofolate + Ammonia + CO2 + NADH + H+ (R01221, EC 1.4.1.27). Catalysed by glycine cleavage system P protein (glycine dehydrogenase): Oweho_1811; dihydrolipoyl dehydrogenase: Oweho_0219, Oweho_1797; glycine cleavage system T protein (aminomethyltransferase): Oweho_1016; glycine cleavage system H protein: Oweho_1912.

[Leucine biosynthesis, 2-oxoisovalerate => 2-oxoisocaproate (module M00432, complete in this genome)]
Step 1: 3-Methyl-2-oxobutanoic acid + Acetyl-CoA <=> alpha-Isopropylmalate. alpha-Isopropylmalate + CoA <=> Acetyl-CoA + 3-Methyl-2-oxobutanoic acid + H2O (R01213, EC 2.3.3.13). Catalysed by 2-isopropylmalate synthase: Oweho_2469.
Step 2: alpha-Isopropylmalate => (2R,3S)-3-Isopropylmalate. alpha-Isopropylmalate <=> 2-Isopropylmaleate + H2O (R03968, EC 4.2.1.33). Catalysed by 3-isopropylmalate/(R)-2-methylmalate dehydratase large subunit: Oweho_2470; 3-isopropylmalate/(R)-2-methylmalate dehydratase small subunit: Oweho_2471. Then: (2R,3S)-3-Isopropylmalate <=> 2-Isopropylmaleate + H2O (R04001, EC 4.2.1.33). Catalysed by 3-isopropylmalate/(R)-2-methylmalate dehydratase large subunit: Oweho_2470; 3-isopropylmalate/(R)-2-methylmalate dehydratase small subunit: Oweho_2471.
Step 3: (2R,3S)-3-Isopropylmalate <=> 4-Methyl-2-oxopentanoate. (2R,3S)-3-Isopropylmalate + NAD+ <=> (2S)-2-Isopropyl-3-oxosuccinate + NADH + H+ (R04426, EC 1.1.1.85). Catalysed by 3-isopropylmalate dehydrogenase: Oweho_2472. Then: 4-Methyl-2-oxopentanoate + CO2 <=> (2S)-2-Isopropyl-3-oxosuccinate (R01652). Non-enzymatic.

[Fatty acid biosynthesis, initiation (module M00082, complete in this genome)]
Step 1: Acetyl-CoA <=> Malonyl-CoA. ATP + Acetyl-CoA + HCO3- <=> ADP + Orthophosphate + Malonyl-CoA (R00742, EC 6.4.1.2). Catalysed by acetyl-CoA carboxylase, biotin carboxylase subunit: Oweho_2189; acetyl-CoA carboxylase carboxyl transferase subunit alpha: Oweho_1753; acetyl-CoA carboxylase carboxyl transferase subunit beta: Oweho_1515; acetyl-CoA carboxylase biotin carboxyl carrier protein: Oweho_2190.
Step 2: Malonyl-CoA <=> Malonyl-[acyl-carrier protein]. Malonyl-CoA + Acyl-carrier protein <=> CoA + Malonyl-[acyl-carrier protein] (R01626, EC 2.3.1.39). Catalysed by [acyl-carrier-protein] S-malonyltransferase: Oweho_1867.
Step 3: From the substrate of step 1: Acetyl-CoA <=> Acetyl-[acyl-carrier protein]. Reaction R01624. No gene is listed for this step.
Step 4: Acetyl-[acyl-carrier protein] + Malonyl-[acyl-carrier protein] <=> Acetoacetyl-[acp]. Reaction R04355 (Oweho_1214, Oweho_1219, Oweho_0669, Oweho_0883, Oweho_2357), as in step 1 of module M00083.
* Alternative to steps 3-4: Acetyl-CoA + Malonyl-[acyl-carrier protein] <=> Acetoacetyl-[acp]. Acetyl-CoA + Malonyl-[acyl-carrier protein] <=> Acetoacetyl-[acp] + CoA + CO2 (R10707, EC 2.3.1.180). Catalysed by 3-oxoacyl-[acyl-carrier-protein] synthase III: Oweho_0553, Oweho_0889, Oweho_2191.

[dTDP-L-Rha biosynthesis, Glc-1P => dTDP-L-Rha (module M00793, complete in this genome)]
Step 1: D-Glucose 1-phosphate <=> dTDP-glucose. dTTP + D-Glucose 1-phosphate <=> Diphosphate + dTDP-glucose (R02328, EC 2.7.7.24). Catalysed by glucose-1-phosphate thymidylyltransferase: Oweho_2018, Oweho_2541.
Step 2: dTDP-glucose <=> dTDP-4-oxo-6-deoxy-D-glucose. dTDP-glucose <=> dTDP-4-oxo-6-deoxy-D-glucose + H2O (R06513, EC 4.2.1.46). Catalysed by dTDP-glucose 4,6-dehydratase: Oweho_1667, Oweho_1669.
Step 3: dTDP-4-oxo-6-deoxy-D-glucose <=> dTDP-4-dehydro-beta-L-rhamnose (R06514, EC 5.1.3.13). Catalysed by dTDP-4-dehydrorhamnose 3,5-epimerase: Oweho_3393.
Step 4: dTDP-4-dehydro-beta-L-rhamnose <=> dTDP-L-rhamnose. dTDP-L-rhamnose + NADP+ <=> dTDP-4-dehydro-beta-L-rhamnose + NADPH + H+ (R02777, EC 1.1.1.133). Catalysed by dTDP-4-dehydrorhamnose reductase: Oweho_1411.

[Lipoic acid biosynthesis, plants and bacteria, octanoyl-ACP => dihydrolipoyl-E2/H (module M00881, complete in this genome)]
Step 1: Octanoyl-[acp] <=> [Lipoyl-carrier protein E2]-N6-octanoyl-L-lysine. Octanoyl-[acp] + Lipoyl-carrier protein E2 <=> [Lipoyl-carrier protein E2]-N6-octanoyl-L-lysine + Acyl-carrier protein (R12427, EC 2.3.1.181). Catalysed by lipoyl(octanoyl) transferase: Oweho_2559.
Step 2: [Lipoyl-carrier protein E2]-N6-octanoyl-L-lysine <=> Enzyme N6-(dihydrolipoyl)lysine. [Lipoyl-carrier protein E2]-N6-octanoyl-L-lysine + [Fe-S] cluster scaffold protein carrying a [4Fe-4S]2+ cluster + 2 S-Adenosyl-L-methionine + 2 Reduced [2Fe-2S] ferredoxin + 8 H+ <=> Enzyme N6-(dihydrolipoyl)lysine + [Fe-S] cluster scaffold protein + 2 Hydrogen sulfide + 4 Fe2+ + 2 L-Methionine + 2 5'-Deoxyadenosine + 2 Oxidized [2Fe-2S] ferredoxin (R12423, EC 2.8.1.8). Catalysed by lipoyl synthase: Oweho_1023.
Step 3: From the substrate of step 1: Octanoyl-[acp] <=> [Glycine cleavage system H]-N6-octanoyl-L-lysine. Octanoyl-[acp] + Glycine cleavage system H <=> [Glycine cleavage system H]-N6-octanoyl-L-lysine + Acyl-carrier protein (R12428, EC 2.3.1.181). Catalysed by lipoyl(octanoyl) transferase: Oweho_2559.
Step 4: [Glycine cleavage system H]-N6-octanoyl-L-lysine <=> Dihydrolipoylprotein. [Glycine cleavage system H]-N6-octanoyl-L-lysine + [Fe-S] cluster scaffold protein carrying a [4Fe-4S]2+ cluster + 2 S-Adenosyl-L-methionine + 2 Reduced [2Fe-2S] ferredoxin + 8 H+ <=> Dihydrolipoylprotein + [Fe-S] cluster scaffold protein + 2 Hydrogen sulfide + 4 Fe2+ + 2 L-Methionine + 2 5'-Deoxyadenosine + 2 Oxidized [2Fe-2S] ferredoxin (R12424, EC 2.8.1.8). Catalysed by lipoyl synthase: Oweho_1023.

[Proline metabolism (module M00972, complete in this genome)]
Step 1: L-Ornithine <=> L-Glutamate 5-semialdehyde. L-Ornithine + 2-Oxoglutarate <=> L-Glutamate 5-semialdehyde + L-Glutamate (R00667, EC 2.6.1.13). Catalysed by ornithine--oxo-acid transaminase: Oweho_0410.
Step 2: L-Glutamate 5-semialdehyde <=> (S)-1-Pyrroline-5-carboxylate. L-Glutamate 5-semialdehyde <=> (S)-1-Pyrroline-5-carboxylate + H2O (R03314). Non-enzymatic.
Step 3: (S)-1-Pyrroline-5-carboxylate <=> L-Proline. L-Proline + NAD+ <=> (S)-1-Pyrroline-5-carboxylate + NADH + H+ (R01248, EC 1.5.1.2). Catalysed by pyrroline-5-carboxylate reductase: Oweho_1692. Alternatively: L-Proline + NADP+ <=> (S)-1-Pyrroline-5-carboxylate + NADPH + H+ (R01251, EC 1.5.1.2). Catalysed by pyrroline-5-carboxylate reductase: Oweho_1692.
Step 4: L-Proline <=> (S)-1-Pyrroline-5-carboxylate. L-Proline + Quinone <=> (S)-1-Pyrroline-5-carboxylate + Hydroquinone (R01253, EC 1.5.5.2). Catalysed by proline dehydrogenase: Oweho_1826.

[UDP-GalNAcA biosynthesis, UDP-GlcNAc => UDP-GalNAcA (module M01036, complete in this genome)]
Step 1: UDP-N-acetyl-alpha-D-glucosamine <=> UDP-N-acetyl-2-amino-2-deoxy-D-glucuronate. Reaction R00421 (Oweho_3303), as in step 1 of module M01035.
Step 2: UDP-N-acetyl-2-amino-2-deoxy-D-glucuronate <=> UDP-N-acetyl-D-galactosaminuronic acid (R08706, EC 5.1.3.45). Catalysed by UDP-N-acetylglucosamine/UDP-N-acetyl-alpha-D-glucosaminouronate 4-epimerase: Oweho_3304.
Step 3: From the substrate of step 1: UDP-N-acetyl-alpha-D-glucosamine <=> UDP-N-acetyl-D-galactosamine (R00418, EC 5.1.3.7). Catalysed by UDP-N-acetylglucosamine/UDP-N-acetyl-alpha-D-glucosaminouronate 4-epimerase: Oweho_3304.
Step 4: UDP-N-acetyl-D-galactosamine <=> UDP-N-acetyl-D-galactosaminuronic acid. UDP-N-acetyl-D-galactosamine + 2 NAD+ + H2O <=> UDP-N-acetyl-D-galactosaminuronic acid + 2 NADH + 2 H+ (R06894, EC 1.1.1.-). Catalysed by UDP-N-acetyl-D-glucosamine/UDP-N-acetyl-D-galactosamine dehydrogenase: Oweho_3303.

[C10-C20 isoprenoid biosynthesis, bacteria (module M00364, complete in this genome)]
Step 1: Dimethylallyl diphosphate + Isopentenyl diphosphate <=> Geranyl diphosphate. Dimethylallyl diphosphate + Isopentenyl diphosphate <=> Diphosphate + Geranyl diphosphate (R01658, EC 2.5.1.1). Catalysed by geranylgeranyl diphosphate synthase, type II: Oweho_2019.
Step 2: Geranyl diphosphate + Isopentenyl diphosphate <=> trans,trans-Farnesyl diphosphate. Geranyl diphosphate + Isopentenyl diphosphate <=> Diphosphate + trans,trans-Farnesyl diphosphate (R02003, EC 2.5.1.10). Catalysed by geranylgeranyl diphosphate synthase, type II: Oweho_2019.
Step 3: trans,trans-Farnesyl diphosphate + Isopentenyl diphosphate <=> Geranylgeranyl diphosphate. trans,trans-Farnesyl diphosphate + Isopentenyl diphosphate <=> Diphosphate + Geranylgeranyl diphosphate (R02061, EC 2.5.1.29). Catalysed by geranylgeranyl diphosphate synthase, type II: Oweho_2019.

[Proline biosynthesis, glutamate => proline (module M00015, complete in this genome)]
Step 1: L-Glutamate <=> L-Glutamyl 5-phosphate. ATP + L-Glutamate <=> ADP + L-Glutamyl 5-phosphate (R00239, EC 2.7.2.11). Catalysed by glutamate 5-kinase: Oweho_1693.
Step 2: L-Glutamyl 5-phosphate <=> L-Glutamate 5-semialdehyde. L-Glutamate 5-semialdehyde + Orthophosphate + NADP+ <=> L-Glutamyl 5-phosphate + NADPH + H+ (R03313, EC 1.2.1.41). Catalysed by glutamate-5-semialdehyde dehydrogenase: Oweho_1695.
Step 3: L-Glutamate 5-semialdehyde <=> (S)-1-Pyrroline-5-carboxylate. L-Glutamate 5-semialdehyde <=> (S)-1-Pyrroline-5-carboxylate + H2O (R03314). Non-enzymatic.
Step 4: (S)-1-Pyrroline-5-carboxylate <=> L-Proline. Reaction R01251 (Oweho_1692), as in step 3 of module M00972.

[Pyruvate oxidation, pyruvate => acetyl-CoA (module M00307, complete in this genome)]
Step 1: Pyruvate + Thiamin diphosphate => 2-(alpha-Hydroxyethyl)thiamine diphosphate. Pyruvate + Thiamin diphosphate <=> 2-(alpha-Hydroxyethyl)thiamine diphosphate + CO2 (R00014, EC 1.2.4.1). Catalysed by pyruvate dehydrogenase E1 component subunit alpha: Oweho_1766; pyruvate dehydrogenase E1 component subunit beta: Oweho_2969.
Step 2: 2-(alpha-Hydroxyethyl)thiamine diphosphate + Enzyme N6-(lipoyl)lysine <=> [Dihydrolipoyllysine-residue acetyltransferase] S-acetyldihydrolipoyllysine + Thiamin diphosphate (R03270, EC 1.2.4.1). Catalysed by pyruvate dehydrogenase E1 component subunit alpha: Oweho_1766; pyruvate dehydrogenase E1 component subunit beta: Oweho_2969.
Step 3: [Dihydrolipoyllysine-residue acetyltransferase] S-acetyldihydrolipoyllysine => Acetyl-CoA + Enzyme N6-(dihydrolipoyl)lysine. Acetyl-CoA + Enzyme N6-(dihydrolipoyl)lysine <=> CoA + [Dihydrolipoyllysine-residue acetyltransferase] S-acetyldihydrolipoyllysine (R02569, EC 2.3.1.12). Catalysed by pyruvate dehydrogenase E2 component (dihydrolipoyllysine-residue acetyltransferase): Oweho_1765.
* Alternative to steps 1-3: Pyruvate <=> Acetyl-CoA. Pyruvate + CoA + NAD+ <=> Acetyl-CoA + CO2 + NADH + H+ (R00209, EC 1.2.1.104). Catalysed by pyruvate dehydrogenase E1 component subunit alpha: Oweho_1766; pyruvate dehydrogenase E1 component subunit beta: Oweho_2969; dihydrolipoyl dehydrogenase: Oweho_0219, Oweho_1797; pyruvate dehydrogenase E2 component (dihydrolipoyllysine-residue acetyltransferase): Oweho_1765. Alternatively: 2 Reduced ferredoxin + Acetyl-CoA + CO2 + 2 H+ <=> 2 Oxidized ferredoxin + Pyruvate + CoA (R01196, EC 1.2.7.11). Catalysed by 2-oxoglutarate/2-oxoacid ferredoxin oxidoreductase subunit alpha: Oweho_1961; 2-oxoglutarate/2-oxoacid ferredoxin oxidoreductase subunit beta: Oweho_1963.
Step 4: Enzyme N6-(dihydrolipoyl)lysine <=> Enzyme N6-(lipoyl)lysine. Reaction R07618 (Oweho_0219, Oweho_1797), as in step 6 of module M00009.

[Phosphatidylethanolamine (PE) biosynthesis, PA => PS => PE (module M00093, complete in this genome)]
Step 1: Phosphatidate <=> CDP-diacylglycerol. CTP + Phosphatidate <=> Diphosphate + CDP-diacylglycerol (R01799, EC 2.7.7.41). Catalysed by phosphatidate cytidylyltransferase: Oweho_1569.
Step 2: CDP-diacylglycerol <=> Phosphatidylserine. CDP-diacylglycerol + L-Serine <=> CMP + Phosphatidylserine (R01800, EC 2.7.8.8). Catalysed by CDP-diacylglycerol---serine O-phosphatidyltransferase: Oweho_1634.
Step 3: Phosphatidylserine <=> Phosphatidylethanolamine. Phosphatidylserine <=> Phosphatidylethanolamine + CO2 (R02055, EC 4.1.1.65). Catalysed by phosphatidylserine decarboxylase: Oweho_1570.

[GDP-Man biosynthesis, Fru-6P => GDP-Man (module M01000, complete in this genome)]
Step 1: D-Fructose 6-phosphate <=> D-Mannose 6-phosphate. D-Mannose 6-phosphate <=> D-Fructose 6-phosphate (R00772, EC 5.3.1.8). Catalysed by glucose/mannose-6-phosphate isomerase: Oweho_2560.
